A KEGG organism pathway
Organism: Monomorium pharaonis (pharaoh ant) (Eukaryotes > Animals > Insects > Hymenoptera) (part 5 of 9)
Projected from a reference pathway through KEGG orthologs, so not all of it need apply to this organism.

Reaction sequence 71:
Step 6: dTDP <=> dTTP. ATP + dTDP <=> ADP + dTTP (R02093, EC 2.7.4.6). Catalysed by nucleoside-diphosphate kinase: nmdyn-D7, 105831407, nmdyn-D6, awd, 118645056; adenylate/nucleoside-diphosphate kinase: 105828151.

Reaction sequence 72 (genes listed for only part of it):
Step 1: L-Tryptophan <=> L-Formylkynurenine. L-Tryptophan + Oxygen <=> L-Formylkynurenine (R00678, EC 1.13.11.11). Catalysed by tryptophan 2,3-dioxygenase: vermilion (105828499).
Step 2: L-Formylkynurenine <=> L-Kynurenine. L-Formylkynurenine + H2O <=> Formate + L-Kynurenine (R01959, EC 3.5.1.9). Catalysed by arylformamidase: KFase (105838242).
Step 3: L-Kynurenine <=> 3-Hydroxy-L-kynurenine. L-Kynurenine + Oxygen + NADPH + H+ <=> 3-Hydroxy-L-kynurenine + NADP+ + H2O (R01960, EC 1.14.13.9). Catalysed by kynurenine 3-monooxygenase: cn (105829205).
Step 4: 3-Hydroxy-L-kynurenine <=> 3-Hydroxyanthranilate. Reaction R02668. No gene is listed for this step.
Step 5: 3-Hydroxyanthranilate <=> 2-Amino-3-carboxymuconate semialdehyde. Reaction R02665. No gene is listed for this step.
Step 6: 2-Amino-3-carboxymuconate semialdehyde <=> Quinolinate. Quinolinate + H2O <=> 2-Amino-3-carboxymuconate semialdehyde (R04293). Non-enzymatic.
Step 7: Quinolinate <=> Nicotinate D-ribonucleotide. Reaction R03348. No gene is listed for this step.
Step 8: Nicotinate D-ribonucleotide <=> Deamino-NAD+. ATP + Nicotinate D-ribonucleotide <=> Diphosphate + Deamino-NAD+ (R03005, EC 2.7.7.1, 2.7.7.18). Catalysed by nicotinamide mononucleotide adenylyltransferase: Nmnat (105828567).
Step 9: Deamino-NAD+ <=> NAD+. ATP + Deamino-NAD+ + L-Glutamine + H2O <=> AMP + Diphosphate + NAD+ + L-Glutamate (R00257, EC 6.3.5.1). Catalysed by NAD+ synthase (glutamine-hydrolysing): Nadsyn (105828870).

Reaction sequence 73 (genes listed for only part of it):
Step 1: Keratan sulfate <=> (Gal)2 (GlcNAc)2 (S)3. Reaction R07805. No gene is listed for this step.
Step 2: (Gal)2 (GlcNAc)2 (S)3 <=> (Gal)2 (GlcNAc)2 (S)2. Reaction R07806. No gene is listed for this step.
Step 3: (Gal)2 (GlcNAc)2 (S)2 <=> (Gal)1 (GlcNAc)2 (S)2. G01977 + H2O <=> G13073 + D-Galactose (R07807, EC 3.2.1.23). Catalysed by beta-galactosidase: 105829953.
Step 4: (Gal)1 (GlcNAc)2 (S)2 <=> (Gal)1 (GlcNAc)2 (S)1. G13073 + H2O <=> G13074 + Sulfate (R07808, EC 3.1.6.14). Catalysed by N-acetylglucosamine-6-sulfatase: 105829048.
Step 5: (Gal)1 (GlcNAc)2 (S)1 <=> (Gal)1 (GlcNAc)1 (S)1. G13074 + H2O <=> G01391 + N-Acetyl-D-glucosamine (R07809, EC 3.2.1.52). Catalysed by hexosaminidase: Hexo1 (105835067), 105839469.
* Alternative to steps 4-5: (Gal)1 (GlcNAc)2 (S)2 <=> (Gal)1 (GlcNAc)1 (S)1. G13073 + H2O <=> G01391 + N-Acetyl-D-glucosamine 6-sulfate (R07810, EC 3.2.1.52). Catalysed by hexosaminidase: Hexo1, 105839469.

Reaction sequence 74:
Step 1: Octanoyl-[acp] <=> [Lipoyl-carrier protein E2]-N6-octanoyl-L-lysine. Octanoyl-[acp] + Lipoyl-carrier protein E2 <=> [Lipoyl-carrier protein E2]-N6-octanoyl-L-lysine + Acyl-carrier protein (R12427, EC 2.3.1.181). Catalysed by lipoyltransferase 1: Lipt1.
Step 2: [Lipoyl-carrier protein E2]-N6-octanoyl-L-lysine <=> Enzyme N6-(dihydrolipoyl)lysine. [Lipoyl-carrier protein E2]-N6-octanoyl-L-lysine + [Fe-S] cluster scaffold protein carrying a [4Fe-4S]2+ cluster + 2 S-Adenosyl-L-methionine + 2 Reduced [2Fe-2S] ferredoxin + 8 H+ <=> Enzyme N6-(dihydrolipoyl)lysine + [Fe-S] cluster scaffold protein + 2 Hydrogen sulfide + 4 Fe2+ + 2 L-Methionine + 2 5'-Deoxyadenosine + 2 Oxidized [2Fe-2S] ferredoxin (R12423, EC 2.8.1.8). Catalysed by lipoyl synthase: Las.
Step 3: From the substrate of step 1: Octanoyl-[acp] <=> [Glycine cleavage system H]-N6-octanoyl-L-lysine. Reaction R12428 (Lipt2), as in step 1 of reaction sequence 50.
Step 4: [Glycine cleavage system H]-N6-octanoyl-L-lysine <=> Dihydrolipoylprotein. Reaction R12424 (Las), as in step 2 of reaction sequence 50.

Reaction sequence 75 (genes listed for only part of it):
Step 1: 1D-myo-Inositol 1,3,4,5-tetrakisphosphate <=> 1D-myo-Inositol 1,3,4-trisphosphate. 1D-myo-Inositol 1,3,4,5-tetrakisphosphate + H2O <=> 1D-myo-Inositol 1,3,4-trisphosphate + Orthophosphate (R03430, EC 3.1.3.56). Catalysed by inositol polyphosphate 5-phosphatase INPP5A: 5PtaseI (105837420); inositol polyphosphate 5-phosphatase INPP5J/K: 105837470.
Step 2: 1D-myo-Inositol 1,3,4-trisphosphate <=> D-myo-Inositol 3,4-bisphosphate. 1D-myo-Inositol 1,3,4-trisphosphate + H2O <=> D-myo-Inositol 3,4-bisphosphate + Orthophosphate (R03427, EC 3.1.3.57). Catalysed by inositol polyphosphate 1-phosphatase: Ipp (105830074).
Step 3: D-myo-Inositol 3,4-bisphosphate <=> 1D-myo-Inositol 3-phosphate. Reaction R04372. No gene is listed for this step.
Step 4: 1D-myo-Inositol 3-phosphate <=> myo-Inositol. 1D-myo-Inositol 3-phosphate + H2O <=> myo-Inositol + Orthophosphate (R01187, EC 3.1.3.25). Catalysed by myo-inositol-1(or 4)-monophosphatase: 105831043, 105836732, 105836733, 105836734.

Reaction sequence 76 (genes listed for only part of it):
Step 1: L-Tyrosine <=> 3,4-Dihydroxy-L-phenylalanine. Tetrahydrobiopterin + L-Tyrosine + Oxygen <=> 3,4-Dihydroxy-L-phenylalanine + Dihydrobiopterin + H2O (R01815, EC 1.14.16.2). Catalysed by tyrosine 3-monooxygenase: ple (105838942).
Step 2: 3,4-Dihydroxy-L-phenylalanine <=> Dopamine. 3,4-Dihydroxy-L-phenylalanine <=> Dopamine + CO2 (R02080, EC 4.1.1.28). Catalysed by aromatic-L-amino-acid/L-tryptophan decarboxylase: 105829430, Ddc (105839334).
Step 3: Dopamine <=> L-Noradrenaline. Dopamine + 2 Ascorbate + Oxygen <=> L-Noradrenaline + 2 Monodehydroascorbate + H2O (R02535, EC 1.14.17.1). Catalysed by dopamine beta-monooxygenase: Tbh (105837371).
Step 4: L-Noradrenaline <=> L-Adrenaline. Reaction R02533. No gene is listed for this step.

Reaction sequence 77 (genes listed for only part of it):
Step 1: Dermatan sulfate <=> (GalNAc)2 (GlcA)1 (LIdoA)1 (S)3. Reaction R07820. No gene is listed for this step.
Step 2: (GalNAc)2 (GlcA)1 (LIdoA)1 (S)3 <=> (GalNAc)2 (GlcA)1 (LIdoA)1 (S)2. G13041 + H2O <=> G13042 + Sulfate (R07821, EC 3.1.6.13). Catalysed by iduronate 2-sulfatase: Ids.
Step 3: (GalNAc)2 (GlcA)1 (LIdoA)1 (S)2 <=> (GalNAc)2 (GlcA)1 (S)2. Reaction R07822. No gene is listed for this step.
Step 4: (GalNAc)2 (GlcA)1 (S)2 <=> (GalNAc)2 (GlcA)1 (S)1. G12336 + H2O <=> G13043 + Sulfate (R07823, EC 3.1.6.12). Catalysed by arylsulfatase B: 105829515, 105829516, 105833694.
Step 5: (GalNAc)2 (GlcA)1 (S)1 <=> DWA-2. G13043 + H2O <=> DWA-2 + N-Acetylgalactosamine (R07824, EC 3.2.1.35). Catalysed by hyaluronoglucosaminidase: 105831859.

Reaction sequence 78 (genes listed for only part of it):
Step 1: (Gal)2 (GlcA)1 (Xyl)1 (Ser)1 <=> (Gal)2 (GalNAc)1 (GlcA)1 (Xyl)1 (Ser)1. Reaction R05929. No gene is listed for this step.
Step 2: (Gal)2 (GalNAc)1 (GlcA)1 (Xyl)1 (Ser)1 <=> (Gal)2 (GalNAc)1 (GlcA)2 (Xyl)1 (Ser)1. UDP-D-glucuronate + G00158 <=> UDP + G00159 (R05931, EC 2.4.1.226). Catalysed by chondroitin polymerizing factor: Chpf (105831677); chondroitin sulfate synthase: Chsy (105839213).
Step 3: (Gal)2 (GalNAc)1 (GlcA)2 (Xyl)1 (Ser)1 <=> (Gal)2 (GalNAc)2 (GlcA)2 (Xyl)1 (Ser)1. UDP-N-acetyl-D-galactosamine + G00159 <=> UDP + G00160 (R05932, EC 2.4.1.175). Catalysed by chondroitin polymerizing factor: Chpf; chondroitin sulfate synthase: Chsy.

Reaction sequence 79 (genes listed for only part of it):
Step 1: L-Tryptophan <=> 5-Hydroxy-L-tryptophan. Tetrahydrobiopterin + L-Tryptophan + Oxygen <=> 5-Hydroxy-L-tryptophan + Dihydrobiopterin + H2O (R01814, EC 1.14.16.4). Catalysed by tryptophan 5-monooxygenase: Trhn (105839937).
Step 2: 5-Hydroxy-L-tryptophan <=> Serotonin. 5-Hydroxy-L-tryptophan <=> Serotonin + CO2 (R02701, EC 4.1.1.28). Catalysed by aromatic-L-amino-acid/L-tryptophan decarboxylase: 105829430, Ddc.
Step 3: Serotonin <=> N-Acetylserotonin. Reaction R02911. No gene is listed for this step.
Step 4: N-Acetylserotonin <=> Melatonin. Reaction R03130. No gene is listed for this step.

Reaction sequence 80 (genes listed for only part of it):
Step 1: Phosphatidate <=> CDP-diacylglycerol. CTP + Phosphatidate <=> Diphosphate + CDP-diacylglycerol (R01799, EC 2.7.7.41). Catalysed by phosphatidate cytidylyltransferase: Cds (105835217).
Step 2: CDP-diacylglycerol <=> Phosphatidylserine. Reaction R01800. No gene is listed for this step.
Step 3: Phosphatidylserine <=> Phosphatidylethanolamine. Phosphatidylserine <=> Phosphatidylethanolamine + CO2 (R02055, EC 4.1.1.65). Catalysed by phosphatidylserine decarboxylase: Pisd (105833903).

Further reactions:
* (25R)-3alpha,7alpha,12alpha-Trihydroxy-5beta-cholestan-26-oyl-CoA <=> (25S)-3alpha,7alpha,12alpha-Trihydroxy-5beta-cholestan-26-oyl-CoA (R08734, EC 5.1.99.4). Catalysed by alpha-methylacyl-CoA racemase: 105831623, 105834184, 118647636, 118647708.
* (25R)-3alpha,7alpha-Dihydroxy-5beta-cholestanoyl-CoA <=> (25S)-3alpha,7alpha-Dihydroxy-5beta-cholestanoyl-CoA (R08739, EC 5.1.99.4). Catalysed by alpha-methylacyl-CoA racemase: 105831623, 105834184, 118647636, 118647708.
* 4,4-Dimethyl-5alpha-cholesta-8,14,24-trien-3beta-ol <=> 14-Demethyllanosterol. 14-Demethyllanosterol + NADP+ <=> 4,4-Dimethyl-5alpha-cholesta-8,14,24-trien-3beta-ol + NADPH + H+ (R05639, EC 1.3.1.70). Catalysed by Delta14-sterol reductase (lamin-B receptor): LBR (105836173).
* OPC8-CoA <=> trans-2-Enoyl-OPC8-CoA. OPC8-CoA + FAD <=> trans-2-Enoyl-OPC8-CoA + FADH2 (R07888, EC 1.3.3.6). Catalysed by acyl-CoA oxidase: 105831967, 105834875, 105838107, 118644077.
* OPC6-CoA <=> trans-2-Enoyl-OPC6-CoA. OPC6-CoA + FAD <=> trans-2-Enoyl-OPC6-CoA + FADH2 (R07892, EC 1.3.3.6). Catalysed by acyl-CoA oxidase: 105831967, 105834875, 105838107, 118644077.
* OPC4-CoA <=> trans-2-Enoyl-OPC4-CoA. OPC4-CoA + FAD <=> trans-2-Enoyl-OPC4-CoA + FADH2 (R07896, EC 1.3.3.6). Catalysed by acyl-CoA oxidase: 105831967, 105834875, 105838107, 118644077.
* 4-Coumarate <=> p-Coumaroyl-CoA. ATP + 4-Coumarate + CoA <=> AMP + Diphosphate + p-Coumaroyl-CoA (R01616, EC 6.2.1.12). Catalysed by 4-coumarate--CoA ligase: 105828258, 105828535, 105828536, 105829006, 105829101, 105829323, 105830778, 105830977, 105832226, 105834305, 105834306, 105834885, 105837550, 105837631, 105838027, 105838028, 105838029.
* Pyruvate <=> Oxaloacetate. ATP + Pyruvate + HCO3- <=> ADP + Orthophosphate + Oxaloacetate (R00344, EC 6.4.1.1). Catalysed by pyruvate carboxylase: 105839415, PCB (118644033).
* Citrate <=> Acetyl-CoA. ATP + Citrate + CoA <=> ADP + Orthophosphate + Acetyl-CoA + Oxaloacetate (R00352, EC 2.3.3.8). Catalysed by ATP citrate (pro-S)-lyase: ATPCL (105839063).
* 2-Oxoglutarate <=> L-Glutamate. L-Glutamate + NADP+ + H2O <=> 2-Oxoglutarate + Ammonia + NADPH + H+ (R00248, EC 1.4.1.3). Catalysed by glutamate dehydrogenase (NAD(P)+): Gdh (105836168).
* D-Erythrose 4-phosphate + Glycerone phosphate <=> Sedoheptulose 1,7-bisphosphate. Sedoheptulose 1,7-bisphosphate <=> Glycerone phosphate + D-Erythrose 4-phosphate (R01829, EC 4.1.2.13). Catalysed by fructose-bisphosphate aldolase, class I: 105827881, 105832215, Ald1.
* 3-Methyl-2-oxobutanoic acid <=> L-Valine. L-Valine + 2-Oxoglutarate <=> 3-Methyl-2-oxobutanoic acid + L-Glutamate (R01214, EC 2.6.1.42). Catalysed by branched-chain amino acid aminotransferase: Bcat.
* (S)-3-Methyl-2-oxopentanoic acid <=> L-Isoleucine. L-Isoleucine + 2-Oxoglutarate <=> (S)-3-Methyl-2-oxopentanoic acid + L-Glutamate (R02199, EC 2.6.1.42). Catalysed by branched-chain amino acid aminotransferase: Bcat.
* Dolichyl phosphate D-mannose + [Protein]-L-serine <=> (Man)1 (Ser/Thr)1. Dolichyl phosphate D-mannose + [Protein]-L-serine <=> Dolichyl phosphate + G13027 (R07620, EC 2.4.1.109). Catalysed by dolichyl-phosphate-mannose-protein mannosyltransferase: twisted (105828655), rt (105839678).
* (GalNAc)1 (GlcNAc)1 (Man)1 (Rib-ol)1 (P)2 (Ser/Thr)1 <=> (GalNAc)1 (GlcNAc)1 (Man)1 (Rib-ol)2 (P)3 (Ser/Thr)1. G13093 + CDP-ribitol <=> G13094 + CMP (R12295, EC 2.7.8.-). Catalysed by fukutin-related protein: 105836945.
* (GalNAc)1 (GlcNAc)1 (Man)1 (Rib-ol)2 (Xyl)1 (P)3 (Ser/Thr)1 <=> (GalNAc)1 (GlcA)1 (GlcNAc)1 (Man)1 (Rib-ol)2 (Xyl)1 (P)3 (Ser/Thr)1. G13095 + UDP-D-glucuronate <=> G13096 + UDP (R12296, EC 2.4.1.-). Catalysed by beta-1,4-glucuronyltransferase 1: 105829643, 105830447, 105834417.
* (GalNAc)1 (GlcA)1 (GlcNAc)1 (Man)1 (Rib-ol)2 (Xyl)1 (P)3 (Ser/Thr)1 <=> (GalNAc)1 (GlcA)1 (GlcNAc)1 (Man)1 (Rib-ol)2 (Xyl)2 (P)3 (Ser/Thr)1. G13096 + UDP-D-xylose <=> G13097 + UDP (R12297, EC 2.4.2.-). Catalysed by glycosyltransferase-like protein LARGE: 105837446.
* (GalNAc)1 (GlcA)1 (GlcNAc)1 (Man)1 (Rib-ol)2 (Xyl)2 (P)3 (Ser/Thr)1 <=> (GalNAc)1 (GlcA)2 (GlcNAc)1 (Man)1 (Rib-ol)2 (Xyl)2 (P)3 (Ser/Thr)1. G13097 + UDP-D-glucuronate <=> G13098 + UDP (R12298, EC 2.4.1.-). Catalysed by glycosyltransferase-like protein LARGE: 105837446.
* D-Glycerate <=> 2-Phospho-D-glycerate. D-Glycerate + ATP <=> 2-Phospho-D-glycerate + ADP (R08572, EC 2.7.1.165). Catalysed by glycerate 2-kinase: 105828848, 105841154.
* L-Glutamate <=> L-Glutamyl-tRNA(Glu). tRNA(Glu) + L-Glutamate + ATP <=> L-Glutamyl-tRNA(Glu) + Diphosphate + AMP (R05578, EC 6.1.1.17). Catalysed by glutamyl-tRNA synthetase: GluRS-m (105829091); bifunctional glutamyl/prolyl-tRNA synthetase: GluProRS (105834741).
* Malonyl-[acp] methyl ester <=> 3-Ketoglutaryl-[acp] methyl ester. Malonyl-[acp] methyl ester + Malonyl-[acyl-carrier protein] <=> 3-Ketoglutaryl-[acp] methyl ester + CO2 + Acyl-carrier protein (R10115, EC 2.3.1.179). Catalysed by 3-oxoacyl-[acyl-carrier-protein] synthase II: 105832544, 118644105.
* Glutaryl-[acp] methyl ester <=> 3-Ketopimeloyl-[acp] methyl ester. Glutaryl-[acp] methyl ester + Malonyl-[acyl-carrier protein] <=> 3-Ketopimeloyl-[acp] methyl ester + CO2 + Acyl-carrier protein (R10119, EC 2.3.1.179). Catalysed by 3-oxoacyl-[acyl-carrier-protein] synthase II: 105832544, 118644105.
* Uridine <=> alpha-D-Ribose 1-phosphate. Uridine + Orthophosphate <=> Uracil + alpha-D-Ribose 1-phosphate (R01876, EC 2.4.2.3). Catalysed by uridine phosphorylase: 105835867.
* Riboflavin <=> FMN. ATP + Riboflavin <=> ADP + FMN (R00549, EC 2.7.1.26). Catalysed by riboflavin kinase: Rfk (105832764).
* FMN <=> FAD. ATP + FMN <=> Diphosphate + FAD (R00161, EC 2.7.7.2). Catalysed by FAD synthetase: 105837097.
* 5-Methoxy-2-methyl-3-(all-trans-polyprenyl)benzene-1,4-diol <=> 3-Demethylubiquinol. 5-Methoxy-2-methyl-3-(all-trans-polyprenyl)benzene-1,4-diol + Reduced acceptor + Oxygen <=> 3-Demethylubiquinol + Acceptor + H2O (R12067, EC 1.14.99.60). Catalysed by 3-demethoxyubiquinol 3-hydroxylase: Coq7.
* L-Cystathionine <=> L-Homocysteine. L-Cystathionine + H2O <=> L-Homocysteine + Ammonia + Pyruvate (R01286, EC 4.4.1.13). Catalysed by kynurenine---oxoglutarate transaminase / cysteine-S-conjugate beta-lyase / glutamine---phenylpyruvate transaminase: Kyat (105834301).
* Cob(II)yrinate a,c diamide <=> Adenosyl cobyrinate a,c diamide. 2 ATP + 2 Cob(II)yrinate a,c diamide + [Reduced NADPH---hemoprotein reductase] <=> 2 Triphosphate + 2 Adenosyl cobyrinate a,c diamide + [Oxidized NADPH---hemoprotein reductase] (R12184, EC 2.5.1.17). Catalysed by cob(I)alamin adenosyltransferase: 105828660.
* 5-Carboxy-2-pentenoyl-CoA <=> (3S)-3-Hydroxyadipyl-CoA. 5-Carboxy-2-pentenoyl-CoA + H2O <=> (3S)-3-Hydroxyadipyl-CoA (R06942, EC 4.2.1.17). Catalysed by enoyl-CoA hydratase: Echs1; enoyl-CoA hydratase / long-chain 3-hydroxyacyl-CoA dehydrogenase: Mtpalpha.
* D-Fructose 6-phosphate <=> D-Mannose 6-phosphate. D-Mannose 6-phosphate <=> D-Fructose 6-phosphate (R00772, EC 5.3.1.8). Catalysed by mannose-6-phosphate isomerase: Mpi (105831422).
* Oxaloacetate <=> L-Aspartate. L-Aspartate + 2-Oxoglutarate <=> Oxaloacetate + L-Glutamate (R00355, EC 2.6.1.1). Catalysed by aspartate aminotransferase, cytoplasmic: Got1; aspartate aminotransferase, mitochondrial: Got2.
* Pyruvate <=> L-Alanine. L-Alanine + 2-Oxoglutarate <=> Pyruvate + L-Glutamate (R00258, EC 2.6.1.2). Catalysed by alanine transaminase: 105836113.
* 7,8-Dihydroneopterin 3'-triphosphate <=> 6-Carboxy-5,6,7,8-tetrahydropterin. 7,8-Dihydroneopterin 3'-triphosphate + H2O <=> 6-Carboxy-5,6,7,8-tetrahydropterin + Acetaldehyde + Triphosphate (R09959, EC 4.1.2.50). Catalysed by 6-pyruvoyltetrahydropterin/6-carboxytetrahydropterin synthase: purple.
* Acetate <=> Acetyl-CoA. ATP + Acetate + CoA <=> AMP + Diphosphate + Acetyl-CoA (R00235, EC 6.2.1.1). Catalysed by acetyl-CoA synthetase: AcCoAS (105836085).
* 2-Oxo-3-hydroxy-4-phosphobutanoate <=> O-Phospho-4-hydroxy-L-threonine. O-Phospho-4-hydroxy-L-threonine + 2-Oxoglutarate <=> 2-Oxo-3-hydroxy-4-phosphobutanoate + L-Glutamate (R05085, EC 2.6.1.52). Catalysed by phosphoserine aminotransferase: 105834559.
* Pyridoxine phosphate <=> Pyridoxal phosphate. Pyridoxine phosphate + Oxygen <=> Hydrogen peroxide + Pyridoxal phosphate (R00278, EC 1.4.3.5). Catalysed by pyridoxamine 5'-phosphate oxidase: 105832075, 105840783.
* Thiamin monophosphate <=> Thiamine. Thiamin monophosphate + H2O <=> Thiamine + Orthophosphate (R02135, EC 3.1.3.1, 3.1.3.2). Catalysed by alkaline phosphatase: 105829069, 105832228, 105832288; low molecular weight phosphotyrosine protein phosphatase: 105832238, 105832244.
* Thiamine <=> Thiamin diphosphate. ATP + Thiamine <=> AMP + Thiamin diphosphate (R00619, EC 2.7.6.2). Catalysed by thiamine pyrophosphokinase: 105829743.
* L-Tryptophan <=> Tryptamine. L-Tryptophan <=> Tryptamine + CO2 (R00685, EC 4.1.1.105, 4.1.1.28). Catalysed by aromatic-L-amino-acid/L-tryptophan decarboxylase: 105829430, Ddc.
* [Protein]-L-serine + UDP-N-acetyl-D-galactosamine <=> Tn antigen. UDP-N-acetyl-D-galactosamine + [Protein]-L-serine <=> UDP + Tn antigen (R05907, EC 2.4.1.41). Catalysed by polypeptide N-acetylgalactosaminyltransferase: 105832118, Pgant5 (105834389), Pgant2 (105834937), 105835951, 105837857, Pgant7 (105838179), Pgant9 (105839349), Pgant35A (105839787).
* Tn antigen <=> Thomsen-Friedenreich antigen. UDP-D-galactose + Tn antigen <=> UDP + Thomsen-Friedenreich antigen (R05908, EC 2.4.1.122). Catalysed by glycoprotein-N-acetylgalactosamine 3-beta-galactosyltransferase: 105833333, C1GalTA (105836339).
* L-Threonine <=> 2-Oxobutanoate. L-Threonine <=> 2-Oxobutanoate + Ammonia (R00996, EC 4.3.1.19). Catalysed by threonine dehydratase: Srr (105834739).
* L-Cystathionine <=> L-Cysteine. L-Cystathionine + H2O <=> L-Cysteine + Ammonia + 2-Oxobutanoate (R01001, EC 4.4.1.1). Catalysed by cystathionine gamma-lyase: Cth (105831436).
* N-Acetylneuraminate 9-phosphate <=> N-Acetylneuraminate. N-Acetylneuraminate 9-phosphate + H2O <=> N-Acetylneuraminate + Orthophosphate (R01805, EC 3.1.3.29). Catalysed by N-acylneuraminate-9-phosphatase: 105827793.
* L-Tyrosine <=> Tyramine. L-Tyrosine <=> Tyramine + CO2 (R00736, EC 4.1.1.28). Catalysed by aromatic-L-amino-acid/L-tryptophan decarboxylase: 105829430, Ddc.
* Ammonia <=> L-Glutamine. ATP + L-Glutamate + Ammonia <=> ADP + Orthophosphate + L-Glutamine (R00253, EC 6.3.1.2). Catalysed by glutamine synthetase: Gs2 (105838474), 105840526.
* (2R)-3-Sulfolactate <=> 3-Sulfopyruvate. (2R)-3-Sulfolactate + NAD+ <=> 3-Sulfopyruvate + NADH + H+ (R07136, EC 1.1.1.37). Catalysed by malate dehydrogenase: Mdh1; malate dehydrogenase: 105837035, Mdh2.
* N-Acetylornithine <=> L-Ornithine. N-Acetylornithine + H2O <=> Acetate + L-Ornithine (R00669, EC 3.5.1.14). Catalysed by aminoacylase: 105839002.
* L-Aspartate <=> beta-Alanine. L-Aspartate <=> beta-Alanine + CO2 (R00489, EC 4.1.1.11, 4.1.1.15). Catalysed by glutamate decarboxylase: Gad1; sulfinoalanine decarboxylase / aspartate 1-decarboxylase: 105833027, black (105836112).
* Acetoacetate <=> (R)-3-Hydroxybutanoate. (R)-3-Hydroxybutanoate + NAD+ <=> Acetoacetate + NADH + H+ (R01361, EC 1.1.1.30). Catalysed by 3-hydroxybutyrate dehydrogenase: 105828332.
* Molybdopterin <=> Adenylated molybdopterin. ATP + Molybdopterin <=> Diphosphate + Adenylated molybdopterin (R09726, EC 2.7.7.75). Catalysed by gephyrin: 105828810, 105833998, 105834006, 105836710, 105838268, cin (105840053), 114254071, 118648357.
* Adenylated molybdopterin <=> Molybdoenzyme molybdenum cofactor. Adenylated molybdopterin + Molybdate <=> Molybdoenzyme molybdenum cofactor + AMP + H2O (R09735, EC 2.10.1.1). Catalysed by gephyrin: 105828810, 105833998, 105834006, 105836710, 105838268, cin, 114254071, 118648357.
* L-Serine <=> Pyruvate. L-Serine <=> Pyruvate + Ammonia (R00220, EC 4.3.1.19). Catalysed by threonine dehydratase: Srr.
* Spermine <=> 3-Aminopropanal. Spermine + Oxygen + H2O <=> Spermidine + 3-Aminopropanal + Hydrogen peroxide (R09076, EC 1.5.3.16). Catalysed by spermine oxidase: 105827815, 105828229, 105832185, 105835392.
* 3-Aminopropanal <=> beta-Alanine. 3-Aminopropanal + NAD+ + H2O <=> beta-Alanine + NADH + H+ (R00904, EC 1.2.1.3). Catalysed by aldehyde dehydrogenase (NAD+): 105837342, Aldh; aldehyde dehydrogenase family 7 member A1: Aldh7A1.
* N-Acetyl-alpha-D-galactosamine 1-phosphate <=> UDP-N-acetyl-D-galactosamine. UTP + N-Acetyl-alpha-D-galactosamine 1-phosphate <=> Diphosphate + UDP-N-acetyl-D-galactosamine (R10183, EC 2.7.7.83). Catalysed by UDP-N-acetylglucosamine/UDP-N-acetylgalactosamine diphosphorylase: mmy.
* Androstenedione <=> Testosterone. Testosterone + NAD+ <=> Androstenedione + NADH + H+ (R01836, EC 1.1.1.239). Catalysed by 17beta-estradiol 17-dehydrogenase / 3alpha(17beta)-hydroxysteroid dehydrogenase (NAD+) / 3-oxoacyl-[acyl-carrier protein] reductase alpha subunit: 105830798.
* Testosterone <=> Dihydrotestosterone. Dihydrotestosterone + NADP+ <=> Testosterone + NADPH + H+ (R02497, EC 1.3.1.22). Catalysed by 3-oxo-5-alpha-steroid 4-dehydrogenase 3 / polyprenol reductase: 105828866, 105838316.
* N4-Acetylaminobutanal <=> 4-Acetamidobutanoate. N4-Acetylaminobutanal + NAD+ + H2O <=> 4-Acetamidobutanoate + NADH + H+ (R05050, EC 1.2.1.3). Catalysed by aldehyde dehydrogenase (NAD+): 105837342, Aldh; aldehyde dehydrogenase family 7 member A1: Aldh7A1.
* (S)-Malate <=> Pyruvate + CO2. (S)-Malate + NADP+ <=> Pyruvate + CO2 + NADPH + H+ (R00216, EC 1.1.1.40). Catalysed by malate dehydrogenase (oxaloacetate-decarboxylating)(NADP+): Men (105837306), 105838458.
* Sulfate <=> Adenylyl sulfate. ATP + Sulfate <=> Diphosphate + Adenylyl sulfate (R00529, EC 2.7.7.4). Catalysed by 3'-phosphoadenosine 5'-phosphosulfate synthase: Papss (105830747), 105838468.
* Adenylyl sulfate <=> 3'-Phosphoadenylyl sulfate. ATP + Adenylyl sulfate <=> ADP + 3'-Phosphoadenylyl sulfate (R00509, EC 2.7.1.25). Catalysed by 3'-phosphoadenosine 5'-phosphosulfate synthase: Papss, 105838468.
* 2,5-Dioxopentanoate <=> 2-Oxoglutarate. 2,5-Dioxopentanoate + NADP+ + H2O <=> 2-Oxoglutarate + NADPH + H+ (R00264, EC 1.2.1.3). Catalysed by aldehyde dehydrogenase (NAD+): 105837342, Aldh.
* Phenylpyruvate <=> L-Phenylalanine. L-Phenylalanine + 2-Oxoglutarate <=> Phenylpyruvate + L-Glutamate (R00694, EC 2.6.1.1, 2.6.1.5). Catalysed by tyrosine aminotransferase: Tat, 118648053; aspartate aminotransferase, cytoplasmic: Got1; aspartate aminotransferase, mitochondrial: Got2.
* L-Glutamate 5-semialdehyde <=> L-Glutamate. L-Glutamate 5-semialdehyde + NADP+ + H2O <=> L-Glutamate + NADPH + H+ (R13148, EC 1.2.1.88). Catalysed by 1-pyrroline-5-carboxylate dehydrogenase: P5CDh1 (105839294).
* Sarcosine <=> Glycine. Sarcosine + Tetrahydrofolate + Electron-transferring flavoprotein <=> Glycine + 5,10-Methylenetetrahydrofolate + Reduced electron-transferring flavoprotein (R00611, EC 1.5.8.3). Catalysed by sarcosine dehydrogenase: 105835145.
* UDP-glucuronate <=> UDP-D-xylose. UDP-glucuronate <=> UDP-D-xylose + CO2 (R01384, EC 4.1.1.35). Catalysed by UDP-glucuronate decarboxylase: 105838727, Uxs (118644104).
* myo-Inositol <=> D-Glucuronate. myo-Inositol + Oxygen <=> D-Glucuronate + H2O (R01184, EC 1.13.99.1). Catalysed by inositol oxygenase: Miox (105832069).
* N-Acetyl-D-glucosamine <=> N-Acetyl-D-glucosamine 6-phosphate. ATP + N-Acetyl-D-glucosamine <=> ADP + N-Acetyl-D-glucosamine 6-phosphate (R01201, EC 2.7.1.59). Catalysed by N-acetylglucosamine kinase: Nagk (105835417).
* N-Acylsphingosine <=> Glucosylceramide. UDP-glucose + N-Acylsphingosine <=> UDP + Glucosylceramide (R01497, EC 2.4.1.80). Catalysed by ceramide glucosyltransferase: GlcT (105840411).
* Betaine aldehyde <=> Betaine. Betaine aldehyde + NAD+ + H2O <=> Betaine + NADH + 2 H+ (R02565, EC 1.2.1.8). Catalysed by aldehyde dehydrogenase family 7 member A1: Aldh7A1.
* Betaine aldehyde <=> Betaine. Betaine aldehyde + NADP+ + H2O <=> Betaine + NADPH + 2 H+ (R02566, EC 1.2.1.8). Catalysed by aldehyde dehydrogenase family 7 member A1: Aldh7A1.
* Lactosylceramide <=> Globotriaosylceramide. UDP-D-galactose + Lactosylceramide <=> UDP + Globotriaosylceramide (R05960, EC 2.4.1.228). Catalysed by lactosylceramide 4-alpha-galactosyltransferase: 105835340.
* Lc3Cer <=> Lc4Cer. UDP-D-galactose + Lc3Cer <=> UDP + Lc4Cer (R06006, EC 2.4.1.86). Catalysed by beta-1,3-galactosyltransferase 1: 105836529.
* Hexadecanoic acid <=> Palmitoyl-CoA. ATP + Hexadecanoic acid + CoA <=> AMP + Palmitoyl-CoA + Diphosphate (R01280, EC 6.2.1.3). Catalysed by long-chain-fatty-acid---CoA ligase: Acsl (105836298), 105839096; long-chain-fatty-acid---CoA ligase: 105830577, 105834560.
* Ubiquinone + NADH + H+ => Ubiquinol + NAD+. Ubiquinone + NADH + H+ + 4 H+ <=> Ubiquinol + NAD+ + 4 H+ (R11945, EC 7.1.1.2). Catalysed by NADH dehydrogenase (ubiquinone) Fe-S protein 1: ND-75 (105828190); NADH dehydrogenase (ubiquinone) Fe-S protein 2: ND-49 (105836141); NADH dehydrogenase (ubiquinone) Fe-S protein 3: ND-30 (105828511); NADH dehydrogenase (ubiquinone) Fe-S protein 7: 105830893; NADH dehydrogenase (ubiquinone) Fe-S protein 8: ND-23 (105841120); NADH dehydrogenase (ubiquinone) flavoprotein 1: ND-51 (105832943); NADH dehydrogenase (ubiquinone) flavoprotein 2: ND-24 (105835271).
* Ubiquinone + Succinate <=> Ubiquinol + Fumarate (R13223, EC 1.3.5.1). Catalysed by succinate dehydrogenase (ubiquinone) flavoprotein subunit: 105833671, SdhA; succinate dehydrogenase (ubiquinone) iron-sulfur subunit: SdhB, 105833502.
* D-Ribose 5-phosphate <=> 5-Phospho-alpha-D-ribose 1-diphosphate. ATP + D-Ribose 5-phosphate <=> AMP + 5-Phospho-alpha-D-ribose 1-diphosphate (R01049, EC 2.7.6.1). Catalysed by ribose-phosphate pyrophosphokinase: Prps (105830463).
* (Glc)3 (GlcNAc)2 (Man)9 (PP-Dol)1 + Protein asparagine <=> Dolichyl diphosphate + (Glc)3 (GlcNAc)2 (Man)9 (Asn)1. Protein asparagine + G00008 <=> Dolichyl diphosphate + G00009 (R05976, EC 2.4.99.18). Catalysed by dolichyl-diphosphooligosaccharide---protein glycosyltransferase: Stt3B (105831345), Stt3A (105832913); dolichyl-diphosphooligosaccharide---protein glycosyltransferase subunit 1 (ribophorin I): Rpn1 (105837364); dolichyl-diphosphooligosaccharide---protein glycosyltransferase subunit 2 (ribophorin II): OstDelta (105838514); dolichyl-diphosphooligosaccharide---protein glycosyltransferase subunit DAD1/OST2: Dad1 (105830097); dolichyl-diphosphooligosaccharide---protein glycosyltransferase subunit DDOST/WBP1: Ost48 (105828286).
* ADP + Orthophosphate <=> ATP + H2O. ATP + H2O <=> ADP + Orthophosphate (R00086, EC 3.6.1.15). Catalysed by nucleoside-triphosphatase: 105840236.
* Malonyl-[acyl-carrier protein] + Hexadecanoyl-[acp] <=> 3-Oxostearoyl-[acp]. Hexadecanoyl-[acp] + Malonyl-[acyl-carrier protein] <=> 3-Oxostearoyl-[acp] + Acyl-carrier protein + CO2 (R07762, EC 2.3.1.179, 2.3.1.199). Catalysed by 3-oxoacyl-[acyl-carrier-protein] synthase II: 105832544, 118644105; elongation of very long chain fatty acids protein 6: Baldspot (105836639).
* Tetradecanoyl-[acp] <=> Tetradecanoic acid. Tetradecanoyl-[acp] + H2O <=> Acyl-carrier protein + Tetradecanoic acid (R08159, EC 3.1.2.14). Catalysed by fatty acid synthase, animal type: 105828806, 105829623, 105830655, FASN1, 105831721, 105833282, 105833370, 105833664, 105834141, 105834582, 105836966, 105839211, 105839757, 105840192, 105840645, 105840656, 114254177, 118644134, 118644460, 118645536, 118645544, 118645574, 118645623, 118645638.
* Hexadecanoyl-[acp] <=> Hexadecanoic acid. Hexadecanoyl-[acp] + H2O <=> Acyl-carrier protein + Hexadecanoic acid (R01706, EC 2.3.1.85). Catalysed by fatty acid synthase, animal type: 105828806, 105829623, 105830655, FASN1, 105831721, 105833282, 105833370, 105833664, 105834141, 105834582, 105836966, 105839211, 105839757, 105840192, 105840645, 105840656, 114254177, 118644134, 118644460, 118645536, 118645544, 118645574, 118645623, 118645638.
* Hexadecanoic acid <=> Palmitoyl-CoA. Palmitoyl-CoA + H2O <=> CoA + Hexadecanoic acid (R01274, EC 3.1.2.22). Catalysed by palmitoyl-protein thioesterase: Ppt2 (105829210), Ppt1 (105831886).
* Palmitoyl-CoA + Retinol <=> CoA + Retinyl palmitate (R02367, EC 2.3.1.76). Catalysed by diacylglycerol O-acyltransferase 1: mdy.
* Retinol <=> Retinal. Retinol + NAD+ <=> Retinal + NADH + H+ (R02124, EC 1.1.1.1, 1.1.1.105). Catalysed by S-(hydroxymethyl)glutathione dehydrogenase / alcohol dehydrogenase: Fdh (105831365); all-trans-retinol dehydrogenase (NAD+): 105830228, 105832401, 105832560, 105832561, firl (105834011), 105835775, 105837147, 105837148.
* Links Retinol and Retinyl ester. Acyl-CoA + Retinol <=> CoA + Retinyl ester (R02366, EC 2.3.1.76). Catalysed by diacylglycerol O-acyltransferase 1: mdy.
* 11-cis-Retinol <=> 11-cis-Retinyl palmitate. Palmitoyl-CoA + 11-cis-Retinol <=> CoA + 11-cis-Retinyl palmitate (R08381, EC 2.3.1.76). Catalysed by diacylglycerol O-acyltransferase 1: mdy.
* Retinol <=> Retinal. Retinol + NADP+ <=> Retinal + NADPH + H+ (R08379, EC 1.1.1.300). Catalysed by dehydrogenase/reductase SDR family member 4: DHRS4 (105839709); retinol dehydrogenase 12: 105827819, 105827820, 105828705, 105829757, 105831820, 105832887, 105833295, 105834093, 105837415, 105841029, 118644208, 118645930, 118646595; retinol dehydrogenase 13: 105836501.
* CoA <=> Acyl-carrier protein. CoA + Apo-[acyl-carrier protein] <=> Adenosine 3',5'-bisphosphate + Acyl-carrier protein (R01625, EC 2.7.8.-). Catalysed by 4'-phosphopantetheinyl transferase: 114255703.
* Acetyl-CoA <=> Malonyl-CoA. Malonyl-CoA <=> Acetyl-CoA + CO2 (R00233, EC 4.1.1.9). Catalysed by malonyl-CoA decarboxylase: 105840586.
* Malonyl-CoA <=> Very-long-chain 3-oxoacyl-CoA. Very-long-chain acyl-CoA + Malonyl-CoA <=> Very-long-chain 3-oxoacyl-CoA + CO2 + CoA (R10825, EC 2.3.1.199). Catalysed by elongation of very long chain fatty acids protein 6: Baldspot; elongation of very long chain fatty acids protein 4: sit (105829987), 105833246, 105836326, 105839655, 105840549; elongation of very long chain fatty acids protein 7: 105829383, 105829984, bond (105829985), 105829986, 105833908, 105834487, 105837346, 105837347, 105839441.
* Acetoacetyl-CoA <=> Acetoacetate. Succinyl-CoA + Acetoacetate <=> Succinate + Acetoacetyl-CoA (R00410, EC 2.8.3.5). Catalysed by 3-oxoacid CoA-transferase: SCOT (105828252).
* Cholesterol <=> 7-Dehydrocholesterol. Cholesterol + Oxygen + NADH + H+ <=> 7-Dehydrocholesterol + NAD+ + 2 H2O (R11007, EC 1.14.19.21). Catalysed by cholesterol 7-desaturase: 105836516, 118644101.
* Cholesterol <=> 7-Dehydrocholesterol. Cholesterol + Oxygen + NADPH + H+ <=> 7-Dehydrocholesterol + NADP+ + 2 H2O (R11008, EC 1.14.19.21). Catalysed by cholesterol 7-desaturase: 105836516, 118644101.

Name of this pathway: Metabolic pathways - Monomorium pharaonis (pharaoh ant)
KEGG pathway mpha01100
